A KEGG organism pathway
Organism: Metallosphaera sedula Ron 12/II (Prokaryotes > Archaea > Thermoproteota > Metallosphaera)
Derived from the reference map by orthology, which does not show that the pathway is active here.

[Reactions]
D-Mannose 1-phosphate => GDP-mannose. GTP + D-Mannose 1-phosphate <=> Diphosphate + GDP-mannose (R00885, EC 2.7.7.13). Catalysed by mannose-1-phosphate guanylyltransferase: DFR88_08730.
GDP-mannose => GDP-4-dehydro-6-deoxy-D-mannose. GDP-mannose <=> GDP-4-dehydro-6-deoxy-D-mannose + H2O (R00888, EC 4.2.1.47). Catalysed by GDPmannose 4,6-dehydratase: DFR88_08960.
D-Fructose 1,6-bisphosphate => D-Fructose 6-phosphate. D-Fructose 1,6-bisphosphate + H2O <=> D-Fructose 6-phosphate + Orthophosphate (R00762, EC 3.1.3.11). Catalysed by fructose 1,6-bisphosphate aldolase/phosphatase: DFR88_06900.
D-Fructose 1,6-bisphosphate <=> D-Glyceraldehyde 3-phosphate. D-Fructose 1,6-bisphosphate <=> Glycerone phosphate + D-Glyceraldehyde 3-phosphate (R01068, EC 4.1.2.13). Catalysed by fructose 1,6-bisphosphate aldolase/phosphatase: DFR88_06900; fructose-bisphosphate aldolase, class I: DFR88_05430.
D-Glyceraldehyde 3-phosphate <=> Glycerone phosphate (R01015, EC 5.3.1.1). Catalysed by triosephosphate isomerase (TIM): tpiA (DFR88_11055).
D-Fructose 1-phosphate <=> Glycerone phosphate + D-Glyceraldehyde (R02568, EC 4.1.2.13). Catalysed by fructose 1,6-bisphosphate aldolase/phosphatase: DFR88_06900; fructose-bisphosphate aldolase, class I: DFR88_05430.
D-Sorbitol <=> D-Fructose. D-Sorbitol + NAD+ <=> D-Fructose + NADH + H+ (R00875, EC 1.1.1.14). Catalysed by L-iditol 2-dehydrogenase: DFR88_05640.
L-Fuculose 1-phosphate => (S)-Lactaldehyde + Glycerone phosphate. L-Fuculose 1-phosphate <=> Glycerone phosphate + (S)-Lactaldehyde (R02262, EC 4.1.2.17). Catalysed by L-fuculose-phosphate aldolase: DFR88_01905.

The pathway described above: Fructose and mannose metabolism - Metallosphaera sedula Ron 12/II
KEGG pathway mpru00051
Class: Metabolism > Carbohydrate metabolism
